Pentose phosphate pathway in Campylobacter coli JV20
Subsystem of AGORA 1.03 Campylobacter coli JV20, a genome-scale metabolic model of Campylobacter coli JV20. It holds 8 reactions and 6 genes.

1. Sedoheptulose 1,7-bisphosphate D-glyceraldehyde-3-phosphate-lyase, EC 4.1.2, 4.1.2.13
   Sedoheptulose 1,7-bisphosphate ⇌ Dihydroxyacetone phosphate + D-Erythrose 4-phosphate  (cytosol)
   Genes: 864566.3.peg.60

2. Transaldolase, EC 2.2.1.2
   Glyceraldehyde 3-phosphate + Sedoheptulose 7-phosphate ⇌ D-Erythrose 4-phosphate + D-Fructose 6-phosphate  (cytosol)
   Genes: 864566.3.peg.1199

3. Transketolase, EC 2.2.1.1
   D-Erythrose 4-phosphate + D-xylulose 5-phosphate(2-) ⇌ D-Fructose 6-phosphate + Glyceraldehyde 3-phosphate  (cytosol)
   Genes: 864566.3.peg.830

4. Transketolase, EC 2.2.1.1
   alpha-D-Ribose 5-phosphate + D-xylulose 5-phosphate(2-) ⇌ Glyceraldehyde 3-phosphate + Sedoheptulose 7-phosphate  (cytosol)
   Genes: 864566.3.peg.830

5. Ribokinase, EC 2.7.1.15
   ATP + D-ribose → ADP + H+ + alpha-D-Ribose 5-phosphate  (cytosol)

6. Phosphoribosylpyrophosphate Synthetase, EC 2.7.6.1
   ATP + alpha-D-Ribose 5-phosphate ⇌ AMP + H+ + 5-Phospho-alpha-D-ribose 1-diphosphate  (cytosol)
   Genes: 864566.3.peg.396

7. Ribose-5-Phosphate Isomerase, EC 5.3.1.6
   alpha-D-Ribose 5-phosphate ⇌ D-ribulose 5-phosphate(2-)  (cytosol)
   Genes: 864566.3.peg.389

8. Ribulose 5-Phosphate 3-Epimerase, EC 5.1.3.1
   D-ribulose 5-phosphate(2-) ⇌ D-xylulose 5-phosphate(2-)  (cytosol)
   Genes: 864566.3.peg.1379